Path2Models BMID000000142247: Propanoate metabolism
Organism: Phaeobacter gallaeciensis (strain 2.10)
17 reactions and 22 genes.
The model assigns no subsystems; reactions are grouped by the KEGG pathway of their KEGG reaction, so a group may be only a fragment of its pathway. Arrows are two-way because the pipeline did not curate directions.

1. Acetyl-CoA:acetyl-CoA C-acetyltransferase, EC 2.3.1.16, 2.3.1.9
   CoA + acetoacetyl-CoA(4-) <-> 2 acetyl-CoA(4-)  (intracellular)
   Genes: PGA2_c02990 or PGA2_c03670 or PGA2_c12030 or PGA2_c31450 or PGA2_c32560
   KEGG R00238

2. 3-Oxopropanoate:NAD+ oxidoreductase (decarboxylating, CoA-acetylating), EC 1.2.1.-, 1.2.1.18, 1.2.1.27
   CoA + 3-oxopropanoate + NAD(+) <-> NADH(2-) + CO(2) + acetyl-CoA(4-)  (intracellular)
   Genes: PGA2_c17100
   KEGG R00705

3. 3-Oxopropanoate:NADP+ oxidoreductase (decarboxylating, CoA-acetylating), EC 1.2.1.-, 1.2.1.18
   CO(2) + acetyl-CoA(4-) + NADPH <-> CoA + 3-oxopropanoate + NADP(+)  (intracellular)
   Genes: PGA2_c17100
   KEGG R00706

4. 3-oxopropanoate:NADP+ oxidoreductase (CoA-malonylating), EC 1.2.1.-, 1.2.1.18, 1.2.1.75
   H(+) + malonyl-CoA(5-) + NADPH <-> CoA + 3-oxopropanoate + NADP(+)  (intracellular)
   Genes: PGA2_c17100
   KEGG R00740

5. Acetyl-CoA:carbon-dioxide ligase (ADP-forming), EC 6.4.1.2
   H(+) + malonyl-CoA(5-) + ADP + phosphate <-> acetyl-CoA(4-) + ATP + bicarbonate  (intracellular)
   Genes: PGA2_c01000 or PGA2_c12580 or PGA2_c12590 or PGA2_c28430
   KEGG R00742

6. Propanoyl-CoA:carbon-dioxide ligase (ADP-forming), EC 6.4.1.3
   H(+) + (S)-methylmalonyl-CoA(5-) + ADP + phosphate <-> ATP + bicarbonate + propionyl-CoA(4-)  (intracellular)
   Genes: PGA2_c20490 or PGA2_c20530
   KEGG R01859

7. (S)-Methylmalonate semialdehyde:NAD+ oxidoreductase (CoA-propanoylating), EC 1.2.1.27
   CoA + NAD(+) + (S)-methylmalonate semialdehyde <-> NADH(2-) + CO(2) + propionyl-CoA(4-)  (intracellular)
   Genes: PGA2_c17100
   KEGG R00935

8. 3-Oxopropanoate:NAD+ oxidoreductase (decarboxylating, CoA-acetylating), EC 1.2.1.18
   H(+) + NADH(2-) + (R)-methylmalonyl-CoA(5-) <-> CoA + NAD(+) + (S)-methylmalonate semialdehyde  (intracellular)
   Genes: PGA2_c17100
   KEGG R03381

9. propanoyl-CoA:phosphate propanoyltransferase, EC 2.3.1.8, 2.3.1.n10
   CoA + propanoyl phosphate <-> propionyl-CoA(4-) + phosphate  (intracellular)
   Genes: PGA2_c26790
   KEGG R00921

10. Propionyladenylate:CoA propionyltransferase, EC 6.2.1.1, 6.2.1.17
   H(+) + AMP + propionyl-CoA(4-) <-> CoA + propanoyl-AMP(1-)  (intracellular)
   Genes: PGA2_c11900 or PGA2_c10160 or PGA2_c12900
   KEGG R00926

11. ATP:propanoate adenylyltransferase, EC 2.8.3.1, 6.2.1.1, 6.2.1.17
   H(+) + ATP + propionate <-> diphosphate(3-) + propanoyl-AMP(1-)  (intracellular)
   Genes: PGA2_c11900 or PGA2_c10160 or PGA2_c12900
   KEGG R01354

12. 3-Hydroxypropionyl-CoA hydro-lyase, EC 4.2.1.116, 4.2.1.17
   H2O + acryloyl-CoA(4-) <-> 3-hydroxypropanoyl-CoA(4-)  (intracellular)
   Genes: PGA2_c12020
   KEGG R03045

13. ATP:propanoate phosphotransferase, EC 2.7.2.1, 2.7.2.15
   ATP + propionate <-> propanoyl phosphate + ADP  (intracellular)
   Genes: PGA2_c26780
   KEGG R01353

14. Succinate:CoA ligase (ADP-forming), EC 6.2.1.4, 6.2.1.5
   ADP + phosphate + succinyl-CoA(5-) <-> CoA + succinate(2-) + ATP  (intracellular)
   Genes: PGA2_c03180 or PGA2_c03190
   KEGG R00405

15. Succinate:CoA ligase (GDP-forming), EC 6.2.1.4
   H(+) + CoA + succinate(2-) + GTP <-> GDP(2-) + phosphate + succinyl-CoA(5-)  (intracellular)
   Genes: PGA2_c03180 or PGA2_c03190
   KEGG R00432

16. (R)-Methylmalonyl-CoA CoA-carbonylmutase, EC 5.4.99.2
   succinyl-CoA(5-) <-> (R)-methylmalonyl-CoA(5-)  (intracellular)
   Genes: PGA2_c20460
   KEGG R00833

17. Methylmalonyl-CoA epimerase, EC 5.1.99.1
   (R)-methylmalonyl-CoA(5-) <-> (S)-methylmalonyl-CoA(5-)  (intracellular)
   Genes: PGA2_c22500
   KEGG R02765